A KEGG organism pathway
Organism: Streptantibioticus cattleyicolor NRRL 8057 = DSM 46488 (Prokaryotes > Bacteria > Actinomycetota > Streptantibioticus)
Genes are placed on KEGG's reference pathway by orthology. The organism may not use every step.

[Reaction sequence 1]
(1) beta-D-Glucose 6-phosphate => D-Glucono-1,5-lactone 6-phosphate. beta-D-Glucose 6-phosphate + NADP+ <=> D-Glucono-1,5-lactone 6-phosphate + NADPH + H+ (R02736, EC 1.1.1.363, 1.1.1.49). Catalysed by glucose-6-phosphate 1-dehydrogenase: zwf (SCAT_1098). Alternatively: beta-D-Glucose 6-phosphate + NAD+ <=> D-Glucono-1,5-lactone 6-phosphate + NADH + H+ (R10907, EC 1.1.1.363). Catalysed by glucose-6-phosphate 1-dehydrogenase: zwf.
(2) D-Glucono-1,5-lactone 6-phosphate => 6-Phospho-D-gluconate. D-Glucono-1,5-lactone 6-phosphate + H2O <=> 6-Phospho-D-gluconate (R02035, EC 3.1.1.31). Catalysed by 6-phosphogluconolactonase: pgl (SCAT_1100).
(3) 6-Phospho-D-gluconate => D-Ribulose 5-phosphate. 6-Phospho-D-gluconate + NADP+ <=> D-Ribulose 5-phosphate + CO2 + NADPH + H+ (R01528, EC 1.1.1.44). Catalysed by 6-phosphogluconate dehydrogenase: SCAT_3115. Alternatively: 6-Phospho-D-gluconate + NAD+ <=> D-Ribulose 5-phosphate + CO2 + NADH + H+ (R10221, EC 1.1.1.343). Catalysed by 6-phosphogluconate dehydrogenase: SCAT_3115.
(4) D-Ribulose 5-phosphate <=> D-Xylulose 5-phosphate (R01529, EC 5.1.3.1). Catalysed by ribulose-phosphate 3-epimerase: rpe (SCAT_5354).
(5) From the product of step 3: D-Ribulose 5-phosphate <=> D-Ribose 5-phosphate. D-Ribose 5-phosphate <=> D-Ribulose 5-phosphate (R01056, EC 5.3.1.6). Catalysed by ribose 5-phosphate isomerase B: rpiB (SCAT_1749), SCAT_3952.
(6) D-Ribose 5-phosphate + D-Xylulose 5-phosphate <=> Sedoheptulose 7-phosphate + D-Glyceraldehyde 3-phosphate. Sedoheptulose 7-phosphate + D-Glyceraldehyde 3-phosphate <=> D-Ribose 5-phosphate + D-Xylulose 5-phosphate (R01641, EC 2.2.1.1). Catalysed by transketolase: tkt (SCAT_1096), fas (SCAT_4980), fdx (SCAT_4981).
(7) Sedoheptulose 7-phosphate + D-Glyceraldehyde 3-phosphate <=> D-Erythrose 4-phosphate + D-Fructose 6-phosphate (R08575, EC 2.2.1.2). Catalysed by transaldolase: tal (SCAT_1097).
(8) D-Erythrose 4-phosphate + D-Xylulose 5-phosphate <=> D-Fructose 6-phosphate + D-Glyceraldehyde 3-phosphate. D-Fructose 6-phosphate + D-Glyceraldehyde 3-phosphate <=> D-Erythrose 4-phosphate + D-Xylulose 5-phosphate (R01067, EC 2.2.1.1). Catalysed by transketolase: tkt, fas, fdx.
(9) D-Fructose 6-phosphate <=> alpha-D-Glucose 6-phosphate. alpha-D-Glucose 6-phosphate <=> D-Fructose 6-phosphate (R13199, EC 5.3.1.9). Catalysed by glucose-6-phosphate isomerase: pgi (SCAT_2330).
(10) alpha-D-Glucose 6-phosphate <=> beta-D-Glucose 6-phosphate (R02739, EC 5.3.1.9). Catalysed by glucose-6-phosphate isomerase: pgi.

[Reaction sequence 2]
(1) alpha-D-Glucose => alpha-D-Glucose 6-phosphate. ATP + alpha-D-Glucose <=> ADP + alpha-D-Glucose 6-phosphate (R01786, EC 2.7.1.2). Catalysed by glucokinase: SCAT_0810, glkA (SCAT_1254), SCAT_2456, glkA (SCAT_4805), SCAT_p1409. Alternatively: Polyphosphate + alpha-D-Glucose <=> Polyphosphate + alpha-D-Glucose 6-phosphate (R02189, EC 2.7.1.63). Catalysed by polyphosphate glucokinase: ppgK (SCAT_3920).
(2) alpha-D-Glucose 6-phosphate <=> D-Fructose 6-phosphate. Reaction R13199 (pgi), as in step 9 of reaction sequence 1.
(3) D-Fructose 6-phosphate => D-Fructose 1,6-bisphosphate. ATP + D-Fructose 6-phosphate <=> ADP + D-Fructose 1,6-bisphosphate (R00756, EC 2.7.1.11). Catalysed by ATP-dependent phosphofructokinase / diphosphate-dependent phosphofructokinase: pfkA (SCAT_0328), pfkA (SCAT_1247), pfkA (SCAT_4247).
(4) D-Fructose 1,6-bisphosphate <=> Glycerone phosphate + D-Glyceraldehyde 3-phosphate (R01068, EC 4.1.2.13). Catalysed by fructose-bisphosphate aldolase, class II: SCAT_2459, fba (SCAT_3323), SCAT_p0450.
(5) Glycerone phosphate <=> D-Glyceraldehyde 3-phosphate. D-Glyceraldehyde 3-phosphate <=> Glycerone phosphate (R01015, EC 5.3.1.1). Catalysed by triosephosphate isomerase (TIM): tpiA (SCAT_1103).
(6) D-Glyceraldehyde 3-phosphate <=> 3-Phospho-D-glyceroyl phosphate. D-Glyceraldehyde 3-phosphate + Orthophosphate + NAD+ <=> 3-Phospho-D-glyceroyl phosphate + NADH + H+ (R01061, EC 1.2.1.12). Catalysed by glyceraldehyde 3-phosphate dehydrogenase (phosphorylating): gapA (SCAT_1105), gapA (SCAT_5225), gap (SCAT_p1444).
(7) 3-Phospho-D-glyceroyl phosphate <=> 3-Phospho-D-glycerate. ATP + 3-Phospho-D-glycerate <=> ADP + 3-Phospho-D-glyceroyl phosphate (R01512, EC 2.7.2.3). Catalysed by phosphoglycerate kinase: pgk (SCAT_1104).
(8) 3-Phospho-D-glycerate <=> 2-Phospho-D-glycerate. 2-Phospho-D-glycerate <=> 3-Phospho-D-glycerate (R01518, EC 5.4.2.11). Catalysed by 2,3-bisphosphoglycerate-dependent phosphoglycerate mutase: gpmA (SCAT_2497).
(9) 2-Phospho-D-glycerate <=> Phosphoenolpyruvate. 2-Phospho-D-glycerate <=> Phosphoenolpyruvate + H2O (R00658, EC 4.2.1.11). Catalysed by enolase 1/2/3: eno (SCAT_2113).
(10) Phosphoenolpyruvate => Pyruvate. ATP + Pyruvate <=> ADP + Phosphoenolpyruvate (R00200, EC 2.7.1.40). Catalysed by pyruvate kinase: pyk (SCAT_1140), pyk (SCAT_4244).

[Reaction sequence 3]
(1) Acetyl-CoA + Oxaloacetate <=> Citrate. Citrate + CoA <=> Acetyl-CoA + H2O + Oxaloacetate (R00351, EC 2.3.3.1). Catalysed by citrate synthase: SCAT_0863, SCAT_0864, gltA (SCAT_1837), citA (SCAT_2400).
(2) Citrate => Isocitrate. Citrate <=> cis-Aconitate + H2O (R01325, EC 4.2.1.3). Catalysed by aconitate hydratase: citB (SCAT_4671). Then: Isocitrate <=> cis-Aconitate + H2O (R01900, EC 4.2.1.3). Catalysed by aconitate hydratase: citB. Alternatively: Citrate <=> Isocitrate (R01324, EC 4.2.1.3). Catalysed by aconitate hydratase: citB.
(3) Isocitrate => 2-Oxoglutarate. Isocitrate + NADP+ <=> Oxalosuccinate + NADPH + H+ (R01899, EC 1.1.1.42). Catalysed by isocitrate dehydrogenase: icd (SCAT_p1101). Then: Oxalosuccinate <=> 2-Oxoglutarate + CO2 (R00268, EC 1.1.1.42). Catalysed by isocitrate dehydrogenase: icd. Alternatively: Isocitrate + NADP+ <=> 2-Oxoglutarate + CO2 + NADPH + H+ (R00267, EC 1.1.1.42). Catalysed by isocitrate dehydrogenase: icd.
(4) 2-Oxoglutarate + Enzyme N6-(lipoyl)lysine => [Dihydrolipoyllysine-residue succinyltransferase] S-succinyldihydrolipoyllysine. 2-Oxoglutarate + Thiamin diphosphate <=> 3-Carboxy-1-hydroxypropyl-ThPP + CO2 (R00621, EC 1.2.4.2). Catalysed by multifunctional 2-oxoglutarate metabolism enzyme: kgd (SCAT_4124). Then: 3-Carboxy-1-hydroxypropyl-ThPP + Enzyme N6-(lipoyl)lysine <=> [Dihydrolipoyllysine-residue succinyltransferase] S-succinyldihydrolipoyllysine + Thiamin diphosphate (R03316, EC 1.2.4.2). Catalysed by multifunctional 2-oxoglutarate metabolism enzyme: kgd. Alternatively: 2-Oxoglutarate + Enzyme N6-(lipoyl)lysine <=> [Dihydrolipoyllysine-residue succinyltransferase] S-succinyldihydrolipoyllysine + CO2 (R01700, EC 1.2.4.2). Catalysed by multifunctional 2-oxoglutarate metabolism enzyme: kgd.
(5) [Dihydrolipoyllysine-residue succinyltransferase] S-succinyldihydrolipoyllysine => Succinyl-CoA + Enzyme N6-(dihydrolipoyl)lysine. Succinyl-CoA + Enzyme N6-(dihydrolipoyl)lysine <=> CoA + [Dihydrolipoyllysine-residue succinyltransferase] S-succinyldihydrolipoyllysine (R02570, EC 2.3.1.61). Catalysed by 2-oxoglutarate dehydrogenase E2 component (dihydrolipoamide succinyltransferase): SCAT_p1480; multifunctional 2-oxoglutarate metabolism enzyme: kgd.
(6) Enzyme N6-(dihydrolipoyl)lysine => Enzyme N6-(lipoyl)lysine. Enzyme N6-(dihydrolipoyl)lysine + NAD+ <=> Enzyme N6-(lipoyl)lysine + NADH + H+ (R07618, EC 1.8.1.4). Catalysed by dihydrolipoyl dehydrogenase: lpd (SCAT_0117), lpdV (SCAT_1303).
- Alternative to steps 4-5: 2-Oxoglutarate <=> Succinyl-CoA. 2 Reduced ferredoxin + Succinyl-CoA + CO2 + 2 H+ <=> 2 Oxidized ferredoxin + 2-Oxoglutarate + CoA (R01197, EC 1.2.7.11, 1.2.7.3). Catalysed by 2-oxoglutarate/2-oxoacid ferredoxin oxidoreductase subunit alpha: SCAT_3505; 2-oxoglutarate/2-oxoacid ferredoxin oxidoreductase subunit beta: SCAT_3504.
(7) Succinyl-CoA <=> Succinate. ATP + Succinate + CoA <=> ADP + Orthophosphate + Succinyl-CoA (R00405, EC 6.2.1.5). Catalysed by succinyl-CoA synthetase alpha subunit: sucD (SCAT_3703); succinyl-CoA synthetase beta subunit: sucC (SCAT_3702).
(8) Succinate <=> Fumarate. Quinone + Succinate <=> Hydroquinone + Fumarate (R02164, EC 1.3.5.1). Catalysed by succinate dehydrogenase flavoprotein subunit: sdhA (SCAT_3761), SCAT_3958, SCAT_5085; succinate dehydrogenase iron-sulfur subunit: sdhB (SCAT_3760), sdhB (SCAT_3957), SCAT_5084; succinate dehydrogenase cytochrome b subunit: SCAT_3763, SCAT_5086; succinate dehydrogenase membrane anchor subunit: sdhD (SCAT_3762).
(9) Fumarate <=> (S)-Malate. (S)-Malate <=> Fumarate + H2O (R01082, EC 4.2.1.2). Catalysed by fumarate hydratase, class I: fumB (SCAT_3911); fumarate hydratase, class II: fumC (SCAT_3910).
(10) (S)-Malate <=> Oxaloacetate. (S)-Malate + NAD+ <=> Oxaloacetate + NADH + H+ (R00342, EC 1.1.1.37). Catalysed by malate dehydrogenase: mdh (SCAT_3714).

[Reaction sequence 4]
(1) Glycine + Lipoylprotein <=> [Protein]-S8-aminomethyldihydrolipoyllysine + CO2 (R03425, EC 1.4.4.2). Catalysed by glycine cleavage system P protein (glycine dehydrogenase): gcvP (SCAT_0704).
(2) [Protein]-S8-aminomethyldihydrolipoyllysine + Tetrahydrofolate <=> Dihydrolipoylprotein + 5,10-Methylenetetrahydrofolate + Ammonia (R04125, EC 2.1.2.10). Catalysed by glycine cleavage system T protein (aminomethyltransferase): gcvT (SCAT_4304).
(3) Dihydrolipoylprotein => Lipoylprotein. Dihydrolipoylprotein + NAD+ <=> Lipoylprotein + NADH + H+ (R03815, EC 1.8.1.4). Catalysed by dihydrolipoyl dehydrogenase: lpd, lpdV.
(4) From the substrate of step 2: Glycine + Tetrahydrofolate => Ammonia + 5,10-Methylenetetrahydrofolate. Glycine + Tetrahydrofolate + NAD+ <=> 5,10-Methylenetetrahydrofolate + Ammonia + CO2 + NADH + H+ (R01221, EC 1.4.1.27). Catalysed by glycine cleavage system P protein (glycine dehydrogenase): gcvP; dihydrolipoyl dehydrogenase: lpd, lpdV; glycine cleavage system T protein (aminomethyltransferase): gcvT; glycine cleavage system H protein: gcvH (SCAT_4303).

[Reaction sequence 5]
(1) 3-Phospho-D-glycerate => 3-Phosphonooxypyruvate. 3-Phospho-D-glycerate + NAD+ <=> 3-Phosphonooxypyruvate + NADH + H+ (R01513, EC 1.1.1.95). Catalysed by D-3-phosphoglycerate dehydrogenase / 2-oxoglutarate reductase: serA (SCAT_4340).
(2) 3-Phosphonooxypyruvate => O-Phospho-L-serine. O-Phospho-L-serine + 2-Oxoglutarate <=> 3-Phosphonooxypyruvate + L-Glutamate (R04173, EC 2.6.1.52). Catalysed by phosphoserine aminotransferase: serC (SCAT_2402).
(3) O-Phospho-L-serine => L-Serine. O-Phospho-L-serine + H2O <=> L-Serine + Orthophosphate (R00582, EC 3.1.3.3). Catalysed by phosphoserine phosphatase: SCAT_1008, SCAT_3169.

[Reaction sequence 6]
(1) Acetyl-CoA <=> Acetyl phosphate. Acetyl-CoA + Orthophosphate <=> CoA + Acetyl phosphate (R00230, EC 2.3.1.8). Catalysed by phosphate acetyltransferase: pta (SCAT_4246).
(2) Acetyl phosphate <=> Acetate. ATP + Acetate <=> ADP + Acetyl phosphate (R00315, EC 2.7.2.1). Catalysed by acetate kinase: ackA (SCAT_4245).

[Reaction sequence 7 (genes listed for only part of it)]
(1) CO2 + D-Ribulose 1,5-bisphosphate => 3-Phospho-D-glycerate. Reaction R00024. No gene is listed for this step.
(2) 3-Phospho-D-glycerate <=> 3-Phospho-D-glyceroyl phosphate. Reaction R01512 (pgk), as in step 7 of reaction sequence 2.
(3) 3-Phospho-D-glyceroyl phosphate <=> D-Glyceraldehyde 3-phosphate. Reaction R01061 (gapA, gap), as in step 6 of reaction sequence 2.
(4) D-Glyceraldehyde 3-phosphate <=> Glycerone phosphate. Reaction R01015 (tpiA), as in step 5 of reaction sequence 2.
(5) D-Glyceraldehyde 3-phosphate + Glycerone phosphate <=> D-Fructose 1,6-bisphosphate. Reaction R01068 (SCAT_2459, fba, SCAT_p0450), as in step 4 of reaction sequence 2.
(6) D-Fructose 1,6-bisphosphate => D-Fructose 6-phosphate. D-Fructose 1,6-bisphosphate + H2O <=> D-Fructose 6-phosphate + Orthophosphate (R00762, EC 3.1.3.11). Catalysed by fructose-1,6-bisphosphatase II: ywjI (SCAT_3914).
(7) D-Fructose 6-phosphate + D-Glyceraldehyde 3-phosphate <=> D-Erythrose 4-phosphate + D-Xylulose 5-phosphate. Reaction R01067 (tkt, fas, fdx), as in step 8 of reaction sequence 1.
(8) D-Erythrose 4-phosphate + Glycerone phosphate => Sedoheptulose 1,7-bisphosphate. Sedoheptulose 1,7-bisphosphate <=> Glycerone phosphate + D-Erythrose 4-phosphate (R01829, EC 4.1.2.13). Catalysed by fructose-bisphosphate aldolase, class II: SCAT_2459, fba, SCAT_p0450.
(9) From the product of step 7: D-Erythrose 4-phosphate + D-Fructose 6-phosphate <=> Sedoheptulose 7-phosphate + D-Glyceraldehyde 3-phosphate. Reaction R08575 (tal), as in step 7 of reaction sequence 1.
(10) From the product of step 8: Sedoheptulose 1,7-bisphosphate => Sedoheptulose 7-phosphate. Reaction R01845. No gene is listed for this step.
(11) Sedoheptulose 7-phosphate + D-Glyceraldehyde 3-phosphate <=> D-Ribose 5-phosphate + D-Xylulose 5-phosphate. Reaction R01641 (tkt, fas, fdx), as in step 6 of reaction sequence 1.
(12) D-Ribose 5-phosphate <=> D-Ribulose 5-phosphate. Reaction R01056 (rpiB, SCAT_3952), as in step 5 of reaction sequence 1.
(13) From the product of step 11: D-Xylulose 5-phosphate <=> D-Ribulose 5-phosphate. Reaction R01529 (rpe), as in step 4 of reaction sequence 1.
(14) D-Ribulose 5-phosphate => D-Ribulose 1,5-bisphosphate. Reaction R01523. No gene is listed for this step.

[Reaction sequence 8 (genes listed for only part of it)]
(1) Acetyl-CoA <=> Pyruvate. 2 Reduced ferredoxin + Acetyl-CoA + CO2 + 2 H+ <=> 2 Oxidized ferredoxin + Pyruvate + CoA (R01196, EC 1.2.7.11). Catalysed by 2-oxoglutarate/2-oxoacid ferredoxin oxidoreductase subunit alpha: SCAT_3505; 2-oxoglutarate/2-oxoacid ferredoxin oxidoreductase subunit beta: SCAT_3504.
(2) Pyruvate => Phosphoenolpyruvate. ATP + Pyruvate + Orthophosphate <=> AMP + Phosphoenolpyruvate + Diphosphate (R00206, EC 2.7.9.1). Catalysed by pyruvate, orthophosphate dikinase: PPDK (SCAT_1557).
(3) Phosphoenolpyruvate => Oxaloacetate. Orthophosphate + Oxaloacetate <=> H2O + Phosphoenolpyruvate + CO2 (R00345, EC 4.1.1.31). Catalysed by phosphoenolpyruvate carboxylase: ppc (SCAT_2130).
(4) Oxaloacetate <=> (S)-Malate. Reaction R00342 (mdh), as in step 10 of reaction sequence 3.
(5) (S)-Malate <=> Fumarate. Reaction R01082 (fumB, fumC), as in step 9 of reaction sequence 3.
(6) Fumarate <=> Succinate. Reaction R02164 (sdhA, SCAT_3958, SCAT_5085, sdhB, SCAT_5084, SCAT_3763, SCAT_5086, sdhD), as in step 8 of reaction sequence 3.
(7) Succinate <=> Succinyl-CoA. Reaction R00405 (sucD, sucC), as in step 7 of reaction sequence 3.
(8) Succinyl-CoA <=> 2-Oxoglutarate. Reaction R01197 (SCAT_3505, SCAT_3504), as in the alternative to steps 4-5 of reaction sequence 3.
(9) 2-Oxoglutarate <=> Isocitrate. Reaction R00267 (icd), as in step 3 of reaction sequence 3.
(10) Isocitrate => cis-Aconitate. Reaction R01900 (citB), as in step 2 of reaction sequence 3.
(11) cis-Aconitate => Citrate. Reaction R01325 (citB), as in step 2 of reaction sequence 3.
(12) Citrate => (3S)-Citryl-CoA. Reaction R01322. No gene is listed for this step.
(13) (3S)-Citryl-CoA => Oxaloacetate + Acetyl-CoA. Reaction R00354. No gene is listed for this step.

[Reaction sequence 9 (genes listed for only part of it)]
(1) Glycine => L-Serine. 5,10-Methylenetetrahydrofolate + Glycine + H2O <=> Tetrahydrofolate + L-Serine (R00945, EC 2.1.2.1). Catalysed by glycine hydroxymethyltransferase: glyA (SCAT_3753), glyA (SCAT_4186), glyA (SCAT_4302).
(2) L-Serine => Hydroxypyruvate. Reaction R00588. No gene is listed for this step.
(3) Hydroxypyruvate => D-Glycerate. Reaction R01388. No gene is listed for this step.
(4) D-Glycerate => 2-Phospho-D-glycerate. Reaction R08572. No gene is listed for this step.
(5) 2-Phospho-D-glycerate <=> Phosphoenolpyruvate. Reaction R00658 (eno), as in step 9 of reaction sequence 2.
(6) Phosphoenolpyruvate => Oxaloacetate. Reaction R00345 (ppc), as in step 3 of reaction sequence 8.
(7) Oxaloacetate <=> (S)-Malate. Reaction R00342 (mdh), as in step 10 of reaction sequence 3.
(8) (S)-Malate => L-Malyl-CoA. Reaction R01256. No gene is listed for this step.
(9) L-Malyl-CoA <=> Glyoxylate. L-Malyl-CoA <=> Acetyl-CoA + Glyoxylate (R00473, EC 4.1.3.24). Catalysed by malyl-CoA/(S)-citramalyl-CoA lyase: SCAT_4364.
(10) Glyoxylate => Glycine. Reaction R00588. No gene is listed for this step.

[Reaction sequence 10 (genes listed for only part of it)]
(1) D-Gluconic acid => 2-Dehydro-3-deoxy-D-gluconate. Reaction R01538. No gene is listed for this step.
(2) 2-Dehydro-3-deoxy-D-gluconate => 2-Dehydro-3-deoxy-6-phospho-D-gluconate. ATP + 2-Dehydro-3-deoxy-D-gluconate <=> ADP + 2-Dehydro-3-deoxy-6-phospho-D-gluconate (R01541, EC 2.7.1.45). Catalysed by 2-dehydro-3-deoxygluconokinase: SCAT_3869, SCAT_4790.
(3) 2-Dehydro-3-deoxy-6-phospho-D-gluconate <=> D-Glyceraldehyde 3-phosphate + Pyruvate (R05605, EC 4.1.2.14). Catalysed by 2-dehydro-3-deoxyphosphogluconate aldolase / (4S)-4-hydroxy-2-oxoglutarate aldolase: eda (SCAT_1386), SCAT_4791.
(4) D-Glyceraldehyde 3-phosphate <=> 3-Phospho-D-glyceroyl phosphate. Reaction R01061 (gapA, gap), as in step 6 of reaction sequence 2.
(5) 3-Phospho-D-glyceroyl phosphate <=> 3-Phospho-D-glycerate. Reaction R01512 (pgk), as in step 7 of reaction sequence 2.

[Reaction sequence 11]
(1) Propanoyl-CoA => (S)-Methylmalonyl-CoA. ATP + Propanoyl-CoA + HCO3- <=> ADP + Orthophosphate + (S)-Methylmalonyl-CoA (R01859, EC 6.4.1.3). Catalysed by propionyl-CoA carboxylase beta subunit: yqjD (SCAT_0061); acetyl-CoA/propionyl-CoA/long-chain acyl-CoA carboxylase, biotin carboxylase, biotin carboxyl carrier protein: bccA (SCAT_3815); acetyl-CoA/propionyl-CoA carboxylase carboxyl transferase subunit: accD (SCAT_p0298); propionyl-CoA/long-chain acyl-CoA carboxylase carboxyl transferase subunit: yqjD (SCAT_3820); acyl-CoA carboxylase epsilon subunit: SCAT_3819.
(2) (S)-Methylmalonyl-CoA => (R)-Methylmalonyl-CoA. (R)-Methylmalonyl-CoA <=> (S)-Methylmalonyl-CoA (R02765, EC 5.1.99.1). Catalysed by methylmalonyl-CoA/ethylmalonyl-CoA epimerase: SCAT_4216.
(3) (R)-Methylmalonyl-CoA <=> Succinyl-CoA (R00833, EC 5.4.99.2). Catalysed by methylmalonyl-CoA mutase, N-terminal domain: SCAT_3766.

[Further reactions]
- Acetyl-CoA => Malonyl-CoA. ATP + Acetyl-CoA + HCO3- <=> ADP + Orthophosphate + Malonyl-CoA (R00742, EC 6.4.1.2). Catalysed by acetyl-CoA carboxylase, biotin carboxylase subunit: accC (SCAT_5032); acetyl-CoA carboxylase biotin carboxyl carrier protein: SCAT_5031; acetyl-CoA/propionyl-CoA/long-chain acyl-CoA carboxylase, biotin carboxylase, biotin carboxyl carrier protein: bccA; acetyl-CoA/propionyl-CoA carboxylase carboxyl transferase subunit: accD.
- 3-Hydroxypropionyl-CoA => Propenoyl-CoA. 3-Hydroxypropionyl-CoA <=> Propenoyl-CoA + H2O (R03045, EC 4.2.1.17). Catalysed by 3-hydroxyacyl-CoA dehydrogenase / enoyl-CoA hydratase / 3-hydroxybutyryl-CoA epimerase: SCAT_5103.
- Propanoyl-CoA <=> L-erythro-3-Methylmalyl-CoA. Propanoyl-CoA + Glyoxylate <=> L-erythro-3-Methylmalyl-CoA (R00934, EC 4.1.3.24). Catalysed by malyl-CoA/(S)-citramalyl-CoA lyase: SCAT_4364.
- (3S)-Citramalyl-CoA <=> Acetyl-CoA + Pyruvate (R00237, EC 4.1.3.25). Catalysed by malyl-CoA/(S)-citramalyl-CoA lyase: SCAT_4364.
- Crotonoyl-CoA <=> (S)-3-Hydroxybutanoyl-CoA. (S)-3-Hydroxybutanoyl-CoA <=> Crotonoyl-CoA + H2O (R03026, EC 4.2.1.17). Catalysed by 3-hydroxyacyl-CoA dehydrogenase / enoyl-CoA hydratase / 3-hydroxybutyryl-CoA epimerase: SCAT_5103.
- (S)-3-Hydroxybutanoyl-CoA <=> Acetoacetyl-CoA. (S)-3-Hydroxybutanoyl-CoA + NAD+ <=> Acetoacetyl-CoA + NADH + H+ (R01975, EC 1.1.1.35). Catalysed by 3-hydroxyacyl-CoA dehydrogenase / enoyl-CoA hydratase / 3-hydroxybutyryl-CoA epimerase: SCAT_5103.
- Acetoacetyl-CoA <=> Acetyl-CoA. 2 Acetyl-CoA <=> CoA + Acetoacetyl-CoA (R00238, EC 2.3.1.16, 2.3.1.9). Catalysed by acetyl-CoA C-acetyltransferase: SCAT_0751, phaA (SCAT_1443), thlA (SCAT_2098), fadI (SCAT_3467), mmgA (SCAT_4217), SCAT_5102, pcaF (SCAT_5622), yhfS (SCAT_p1291).
- (2S)-Ethylmalonyl-CoA <=> (2R)-Ethylmalonyl-CoA (R09979, EC 5.1.99.1). Catalysed by methylmalonyl-CoA/ethylmalonyl-CoA epimerase: SCAT_4216.
- (2R)-Ethylmalonyl-CoA <=> (2S)-Methylsuccinyl-CoA (R09292, EC 5.4.99.63). Catalysed by ethylmalonyl-CoA mutase: meaA (SCAT_4858).
- Hydrogen peroxide => Oxygen. 2 Hydrogen peroxide <=> Oxygen + 2 H2O (R00009, EC 1.11.1.6). Catalysed by catalase: katE (SCAT_0269), katA (SCAT_4071), katA (SCAT_4771).
- (S)-Malate <=> Pyruvate. (S)-Malate + NAD+ <=> Pyruvate + CO2 + NADH + H+ (R00214, EC 1.1.1.38). Catalysed by malate dehydrogenase (oxaloacetate-decarboxylating): SCAT_1976, ytsJ (SCAT_4111).
- Acetate => Acetyl-CoA. ATP + Acetate + CoA <=> AMP + Diphosphate + Acetyl-CoA (R00235, EC 6.2.1.1). Catalysed by acetyl-CoA synthetase: acsA (SCAT_2873), SCAT_4769.
- 10-Formyltetrahydrofolate => 5,10-Methenyltetrahydrofolate. 5,10-Methenyltetrahydrofolate + H2O <=> 10-Formyltetrahydrofolate + H+ (R01655, EC 3.5.4.9). Catalysed by methylenetetrahydrofolate dehydrogenase (NADP+) / methenyltetrahydrofolate cyclohydrolase: folD (SCAT_3710), folD (SCAT_5664); methenyltetrahydrofolate cyclohydrolase: SCAT_5665.
- 5,10-Methenyltetrahydrofolate => 5,10-Methylenetetrahydrofolate. 5,10-Methylenetetrahydrofolate + NADP+ <=> 5,10-Methenyltetrahydrofolate + NADPH (R01220, EC 1.5.1.5). Catalysed by methylenetetrahydrofolate dehydrogenase (NADP+) / methenyltetrahydrofolate cyclohydrolase: folD.
- 5,10-Methylenetetrahydrofolate => 5-Methyltetrahydrofolate. 5-Methyltetrahydrofolate + NAD+ <=> 5,10-Methylenetetrahydrofolate + NADH + H+ (R07168, EC 1.5.1.54). Catalysed by methylenetetrahydrofolate reductase (NADH): metF (SCAT_1225).
- Propanoyl-CoA => Propenoyl-CoA. Propanoyl-CoA + Oxygen <=> Propenoyl-CoA + Hydrogen peroxide (R12356, EC 1.3.3.6). Catalysed by acyl-CoA oxidase: SCAT_p1214.
- 3-Oxopropanoate => Acetyl-CoA. 3-Oxopropanoate + CoA + NAD+ <=> Acetyl-CoA + CO2 + NADH + H+ (R00705, EC 1.2.1.18, 1.2.1.27). Catalysed by malonate-semialdehyde dehydrogenase (acetylating) / methylmalonate-semialdehyde dehydrogenase: iolA (SCAT_4471).
- 3-Oxopropanoate => Acetyl-CoA. 3-Oxopropanoate + CoA + NADP+ <=> Acetyl-CoA + CO2 + NADPH + H+ (R00706, EC 1.2.1.18). Catalysed by malonate-semialdehyde dehydrogenase (acetylating) / methylmalonate-semialdehyde dehydrogenase: iolA.
- O-Acetyl-L-serine + Hydrogen sulfide => L-Cysteine. O-Acetyl-L-serine + Hydrogen sulfide <=> L-Cysteine + Acetate (R00897, EC 2.5.1.47). Catalysed by cysteine synthase: SCAT_0784, SCAT_5219.
- D-Ribose 5-phosphate <=> 5-Phospho-alpha-D-ribose 1-diphosphate. ATP + D-Ribose 5-phosphate <=> AMP + 5-Phospho-alpha-D-ribose 1-diphosphate (R01049, EC 2.7.6.1). Catalysed by ribose-phosphate pyrophosphokinase: prs (SCAT_2133).
- L-Glutamate => L-threo-3-Methylaspartate. L-threo-3-Methylaspartate <=> L-Glutamate (R00262, EC 5.4.99.1). Catalysed by methylaspartate mutase sigma subunit: SCAT_p1371; methylaspartate mutase epsilon subunit: SCAT_p1372.
- (Z)-But-2-ene-1,2,3-tricarboxylate <=> (2S,3R)-3-Hydroxybutane-1,2,3-tricarboxylate. (2S,3R)-3-Hydroxybutane-1,2,3-tricarboxylate <=> (Z)-But-2-ene-1,2,3-tricarboxylate + H2O (R04425, EC 4.2.1.99). Catalysed by aconitate hydratase A / 2-methylisocitrate dehydratase: citB.
- (S)-Malate <=> Acetyl-CoA + Glyoxylate. (S)-Malate + CoA <=> Acetyl-CoA + H2O + Glyoxylate (R00472, EC 2.3.3.9). Catalysed by malate synthase: aceB (SCAT_4782).
- Pyruvate => Acetyl-CoA. Pyruvate + CoA + NAD+ <=> Acetyl-CoA + CO2 + NADH + H+ (R00209, EC 1.2.1.104). Catalysed by pyruvate dehydrogenase E1 component subunit alpha: pdhA (SCAT_4425); pyruvate dehydrogenase E1 component subunit beta: PDH (SCAT_4424); pyruvate dehydrogenase E1 component: aceE (SCAT_1481); dihydrolipoyl dehydrogenase: lpd, lpdV; pyruvate dehydrogenase E2 component (dihydrolipoyllysine-residue acetyltransferase): sucB (SCAT_1304), pdhC (SCAT_4423).
- Butanoyl-CoA => Crotonoyl-CoA. Butanoyl-CoA + FAD <=> FADH2 + Crotonoyl-CoA (R01175, EC 1.3.3.6). Catalysed by acyl-CoA oxidase: SCAT_p1214.
- Crotonoyl-CoA => Butanoyl-CoA. Butanoyl-CoA + NADP+ <=> Crotonoyl-CoA + NADPH + H+ (R09738, EC 1.3.1.86). Catalysed by crotonyl-CoA reductase: SCAT_0122, ccr (SCAT_3263), ccr (SCAT_4859), ccrA (SCAT_5748).
- (S)-3-Hydroxybutanoyl-CoA <=> Acetoacetyl-CoA. (S)-3-Hydroxybutanoyl-CoA + NADP+ <=> Acetoacetyl-CoA + NADPH + H+ (R01976, EC 1.1.1.157). Catalysed by 3-hydroxybutyryl-CoA dehydrogenase: paaH (SCAT_3064), hbd (SCAT_4202), SCAT_4861, hbd (SCAT_5213), hbd (SCAT_p0310), SCAT_p1329.
- 2-Oxoglutarate => Succinyl-CoA. 2-Oxoglutarate + CoA + NAD+ <=> Succinyl-CoA + CO2 + NADH + H+ (R08549, EC 1.2.1.105). Catalysed by dihydrolipoyl dehydrogenase: lpd, lpdV; 2-oxoglutarate dehydrogenase E2 component (dihydrolipoamide succinyltransferase): SCAT_p1480; multifunctional 2-oxoglutarate metabolism enzyme: kgd.
- alpha-D-Glucose 6-phosphate <=> beta-D-Fructose 6-phosphate (R02740, EC 5.3.1.9). Catalysed by glucose-6-phosphate isomerase: pgi.
- L-Serine => Ammonia + Pyruvate. L-Serine <=> Pyruvate + Ammonia (R00220, EC 4.3.1.17, 4.3.1.19). Catalysed by L-serine dehydratase: sdaA (SCAT_4301); threonine dehydratase: ilvA (SCAT_3840).
- Formate => CO2. Formate + NAD+ <=> H+ + CO2 + NADH (R00519, EC 1.17.1.9). Catalysed by formate dehydrogenase major subunit: SCAT_5453; formate dehydrogenase iron-sulfur subunit: fdxH (SCAT_5454).
- D-Gluconic acid => 6-Phospho-D-gluconate. ATP + D-Gluconic acid <=> ADP + 6-Phospho-D-gluconate (R01737, EC 2.7.1.12). Catalysed by gluconokinase: SCAT_0890.
- Formaldehyde => Formate. Formaldehyde + NAD+ + H2O <=> Formate + NADH + H+ (R00604, EC 1.2.1.46). Catalysed by glutathione-independent formaldehyde dehydrogenase: SCAT_0266.
- Formaldehyde => Formate. S-(Hydroxymethyl)glutathione + NAD+ <=> S-Formylglutathione + NADH + H+ (R06983, EC 1.1.1.284). Catalysed by S-(hydroxymethyl)glutathione dehydrogenase / alcohol dehydrogenase: SCAT_0915, SCAT_1392.

[Other genes on the map]
- prpB (SCAT_5727): putative methylisocitrate lyase 2 [K03417; EC 4.1.3.30]
- SCAT_0262: conserved protein of unknown function [K22969; EC 1.1.1.47]

The pathway described above: Carbon metabolism - Streptantibioticus cattleyicolor NRRL 8057 = DSM 46488
KEGG pathway sct01200
Class: Pathway map

[Modules complete in this genome]
- Serine biosynthesis, glycerate-3P => serine (M00020)
- Citrate cycle, first carbon oxidation, oxaloacetate => 2-oxoglutarate (M00010)
- Citrate cycle, second carbon oxidation, 2-oxoglutarate => oxaloacetate (M00011)
- Glycolysis, core module involving three-carbon compounds (M00002)
- Pentose phosphate pathway (Pentose phosphate cycle) (M00004)
- PRPP biosynthesis, ribose-5P => PRPP (M00005)
- Pentose phosphate pathway, oxidative phase, glucose-6P => ribulose-5P (M00006)
- Glycolysis (Embden-Meyerhof pathway), glucose => pyruvate (M00001)
- Pentose phosphate pathway, non-oxidative phase, fructose-6P => ribose-5P (M00007)
- Citrate cycle (TCA cycle, Krebs cycle) (M00009)
- Glycine cleavage system (M00621)
- Phosphate acetyltransferase-acetate kinase pathway, acetyl-CoA => acetate (M00579)
- CAM (Crassulacean acid metabolism), dark (M00168)
- Pyruvate oxidation, pyruvate => acetyl-CoA (M00307)
